Clostridium_innocuum_HFG2 (aitorres2/Analysis-of-Metabolic-Interactions-in-a-Synthetic-Consortium-Including-Butyrogenic-Gut-Microbes): glucosinolate biosynthesis from tryptophan
Organism: [Clostridium] innocuum
7 reactions and 7 genes.

1. L-Cysteine hydrogen-sulfide-lyase (deaminating; pyruvate-forming) (rxn00566_c0), EC 4.4.1.13, 4.4.1.6, 4.4.1.8
   H2O + L-Cysteine → H+ + Pyruvate + NH3 + H2S  (cytosol)
   Genes: contig_19_8281_7139 or contig_26_37445_36276 or contig_37_31976_33136 or contig_5_48430_47216 or contig_5_125644_124358 or contig_52_71459_70299 or contig_56_25500_24352
   KEGG R00782; MetaNetX MNXR96994

2. L-Cystine L-Cysteine-lyase (deaminating) (rxn01735_c0), EC 4.4.1.13, 4.4.1.6, 4.4.1.8
   H2O + L-Cystine ⇌ Pyruvate + NH3 + Thiocysteine  (cytosol)
   Genes: contig_19_8281_7139 or contig_26_37445_36276 or contig_37_31976_33136 or contig_5_48430_47216 or contig_5_125644_124358 or contig_52_71459_70299 or contig_56_25500_24352
   KEGG R02408; MetaNetX MNXR96943

3. Cystathionine L-homocysteine-lyase (deaminating) (rxn00950_c0), EC 4.4.1.13, 4.4.1.6, 4.4.1.8
   H2O + Cystathionine → Pyruvate + NH3 + Homocysteine  (cytosol)
   Genes: contig_19_8281_7139 or contig_26_37445_36276 or contig_37_31976_33136 or contig_5_48430_47216 or contig_5_125644_124358 or contig_52_71459_70299 or contig_56_25500_24352

4. Selenocystathionine L-homocysteine-lyase (deaminating) (rxn03379_c0), EC 4.4.1.13, 4.4.1.6, 4.4.1.8
   H2O + Selenocystathionine → Pyruvate + NH3 + Selenohomocysteine  (cytosol)
   Genes: contig_19_8281_7139 or contig_26_37445_36276 or contig_37_31976_33136 or contig_5_48430_47216 or contig_5_125644_124358 or contig_52_71459_70299 or contig_56_25500_24352
   KEGG R04941; MetaNetX MNXR104316

5. S-Alkyl-L-cysteine alkylthiol-lyase (deaminating) (rxn06282_c0), EC 4.4.1.13, 4.4.1.6, 4.4.1.8
   H2O + H+ + S-Alkyl-L-cysteine → Pyruvate + NH3 + Alkyl thiol  (cytosol)
   Genes: contig_19_8281_7139 or contig_26_37445_36276 or contig_37_31976_33136 or contig_5_48430_47216 or contig_5_125644_124358 or contig_52_71459_70299 or contig_56_25500_24352
   KEGG R02953; MetaNetX MNXR107849

6. RS-CH2-CH(NH3+)COO- thiol-lyase (deaminating) (rxn06404_c0), EC 4.4.1.13, 4.4.1.6, 4.4.1.8
   H2O + H+ + S-Aryl-L-cysteine → Pyruvate + NH3 + RSH  (cytosol)
   Genes: contig_19_8281_7139 or contig_26_37445_36276 or contig_37_31976_33136 or contig_5_48430_47216 or contig_5_125644_124358 or contig_52_71459_70299 or contig_56_25500_24352
   KEGG R03528; MetaNetX MNXR108231

7. L-cystathionine L-homocysteine-lyase (deaminating; pyruvate-forming) (rxn15166_c0), EC 4.4.1.13, 4.4.1.6, 4.4.1.8
   H2O + (2R)-2-azaniumyl-4-{[(2R)-2-azaniumyl-2-carboxylatoethyl]sulfanyl}butanoate → Pyruvate + NH3 + Homocysteine  (cytosol)
   Genes: contig_19_8281_7139 or contig_26_37445_36276 or contig_37_31976_33136 or contig_5_48430_47216 or contig_5_125644_124358 or contig_52_71459_70299 or contig_56_25500_24352